One subsystem of AGORA2 Klebsiella pneumoniae KP 11, a genome-scale metabolic model of Klebsiella pneumoniae KP 11, version 2.01: 10 reactions and 9 genes.
Reactions are grouped by the subsystem they have in other AGORA2 strains.

1. UDP-apiose:apigenin 7-O-beta-D-glucoside 2-O-beta-D-apiofuranosyltransferase
   Apigenin 7-O-beta-D-glucoside + UDP-apiose <-> Apigenin 7-O-[beta-D-apiosyl-(1->2)-beta-D-glucoside] + H+ + UDP  (cytoplasm)
   Genes: HK52_RS07190

2. arabinotriose arabinosidase, periplasmatic
   Arabinotriose + 2 H2O -> 3 L-arabinose  (periplasm)

3. ATP:L-arabinose 1-phosphotransferase
   L-arabinose + ATP <-> ADP + beta-L-Arabinose 1-phosphate  (cytoplasm)
   Genes: HK52_RS10875 or WP_002882885.1

4. a-galactosidase (stachyose), EC 3.2.1.22
   H2O + Stachyose <-> D-Galactose + Raffinose  (cytoplasm)
   Genes: HK52_RS10825 or HK52_RS26325 or WP_004151861.1

5. Raffinose galactohydrolase, EC 3.2.1.22
   H2O + Raffinose -> D-Galactose + Sucrose  (cytoplasm)
   Genes: HK52_RS10825 or WP_004151861.1 or HK52_RS26325

6. sucrose hydrolyzing enzyme, EC 3.2.1.26
   H2O + Sucrose -> D-Fructose + D-glucose  (cytoplasm)

7. raffinose hydrolyzing enzyme, EC 3.2.1.26
   H2O + Raffinose -> D-Fructose + Melibiose  (cytoplasm)

8. a-galactosidase (melibiose), EC 3.2.1.22
   H2O + Melibiose -> D-Galactose + D-glucose  (cytoplasm)
   Genes: HK52_RS10825 or HK52_RS26325 or WP_004151861.1

9. Vicianin hydrolase
   Benzaldehyde cyanohydrin + Vicianose <-> H2O + (R)-Vicianin  (cytoplasm)
   Genes: HK52_RS03075 or HK52_RS22045 or HK52_RS03910

10. Xylotetraose degradation
   4 H2O + Xylooligosaccharide, xylotetraose -> 4 aldehydo-D-xylose  (cytoplasm)

Genes: HK52_RS07190, HK52_RS10875, WP_002882885.1, HK52_RS10825, HK52_RS26325, WP_004151861.1, HK52_RS03075, HK52_RS22045, HK52_RS03910

Subsystem: Plant polysaccharide degradation